One subsystem of SRR9274985.asm1 (Gibbons-Lab/2021_microbiome_course_data), a genome-scale metabolic model of an organism or community that the file does not name: 4 reactions and 2 genes.
The model file names no subsystems; reactions are grouped by the subsystem or pathway that their identifiers have in BiGG, VMH, KEGG or MetaCyc, so a group may be only a fragment of its pathway.

1. Chloramphenicol extrusion via ABC system
   ATP [cytosol] + Chloramphenicol [cytosol] + H2O [cytosol] => ADP [cytosol] + Chloramphenicol [extracellular space] + H+ [cytosol] + Phosphate [cytosol]
   Genes: k141_77_3

2. Formaldehyde extrusion  pp
   Formaldehyde [cytosol] + H+ [periplasm] => Formaldehyde [periplasm] + H+ [cytosol]
   Genes: k141_38_55

3. Indole 3 acetic acid export  periplasm
   H+ [periplasm] + Indole 3 acetate [cytosol] => H+ [cytosol] + Indole 3 acetate [periplasm]

4. Phenylethanol extrusiont via ABC system
   ATP [cytosol] + H2O [cytosol] + Phenylethyl alcohol [cytosol] => ADP [cytosol] + H+ [cytosol] + Phenylethyl alcohol [extracellular space] + Phosphate [cytosol]
   Genes: k141_77_3

Genes: k141_77_3, k141_38_55

Subsystem: Transport, solvent extrusion